AGORA2 Streptococcus mutans TCI 256: Pyruvate metabolism
Organism: Streptococcus mutans TCI 256
17 reactions and 29 genes.

1. acetate kinase, EC 2.7.2.1
   Acetate + ATP <=> Acetyl phosphate + ADP  (cytosol)
   Genes: KAU_RS0105870 or I6L88_RS00060 or WP_019320055.1 or KAU_RS0108740
   MetaNetX MNXR390

2. phosphotransacetylase, EC 2.3.1.8
   Acetyl-CoA + phosphate <=> Acetyl phosphate + CoA  (cytosol)
   Genes: KAU_RS0104735 or WP_002273943.1
   MetaNetX MNXR4502

3. acetoin dehydrogenase, EC 1.1.1.5
   (R)-Acetoin + NAD+ => Diacetyl + H+ + NADH  (cytosol)
   Genes: KAU_RS0105970
   MetaNetX MNXR15024

4. (R)-Acetoin racemase
   (R)-Acetoin <=> (S)-Acetoin  (cytosol)
   Genes: WP_019319892.1 or KAU_RS0101560

5. alcohol dehydrogenase (glycerol), EC 1.1.1.1
   D-Glyceraldehyde + H+ + NADH <=> Glycerol + NAD+  (cytosol)
   Genes: KAU_RS0108300 or KAU_RS0100660
   MetaNetX MNXR68334

6. S lactate acetaldehyde lyase formate forming
   L-lactate => Acetaldehyde + Formate  (cytosol)
   Genes: KAU_RS0105110

7. acetaldehyde dehydrogenase (acetylating), EC 1.2.1.10
   Acetaldehyde + CoA + NAD+ <=> Acetyl-CoA + H+ + NADH  (cytosol)
   Genes: KAU_RS0100660
   MetaNetX MNXR353

8. Acetyl-CoA:carbon-dioxide ligase (ADP-forming), EC 6.4.1.2
   Acetyl-CoA + Carboxybiotin-carboxyl-carrier protein => Holocarboxylase (biotin covalent bound to Lys residue of apoC) + Malonyl-CoA  (cytosol)
   Genes: KAU_RS0107795 and KAU_RS0107790
   MetaNetX MNXR48676

9. L-Lactate dehydrogenase, irreversible
   2 Ferricytochrome c + L-lactate => 2 Ferrocytochrome C + 2 H+ + Pyruvate  (cytosol)
   Genes: I6L88_RS03870 or KAU_RS0105070

10. 2-aceto-2-hydroxybutanoate synthase, EC 2.2.1.6
   2-Oxobutanoate + H+ + Pyruvate => (S)-2-Aceto-2-hydroxybutanoate + CO2  (cytosol)
   Genes: WP_019320074.1 or WP_019319862.1
   MetaNetX MNXR76182

11. pyruvate formate lyase, EC 2.3.1.54
   CoA + Pyruvate => Acetyl-CoA + Formate  (cytosol)
   Genes: (KAU_RS0102205 or KAU_RS0101790) or (KAU_RS0102195 or KAU_RS0107595)
   MetaNetX MNXR4175

12. L-Lactate dehydrogenase (ubiquinone), EC 1.1.2.3
   L-lactate + Ubiquinone-8 => Pyruvate + Ubiquinol-8  (cytosol)
   Genes: KAU_RS0105070 or I6L88_RS03870
   MetaNetX MNXR55668

13. L-Lactate dehydrogenase (menaquinone), EC 1.1.2.3
   L-lactate + Menaquinone 8 => Menaquinol 8 + Pyruvate  (cytosol)
   Genes: KAU_RS0105070 or I6L88_RS03870
   MetaNetX MNXR69304

14. phosphoenolpyruvate carboxylase, reversible, EC 4.1.1.31
   H+ + Oxaloacetate + phosphate <=> CO2 + H2O + Phosphoenolpyruvate  (cytosol)
   Genes: WP_002263316.1 or KAU_RS0103235
   MetaNetX MNXR4381

15. Pyrophosphate:acetate phosphotransferase
   Acetate + Diphosphate => Acetyl phosphate + phosphate  (cytosol)
   Genes: arcC or KAU_RS0101135
   MetaNetX MNXR8294

16. Hydroxyacylglutathione Hydrolase, EC 3.1.2.6
   H2O + (R)-S-lactoylglutathionate(1-) => Reduced glutathione + H+ + D-lactate  (cytosol)
   Genes: KAU_RS0105975
   Rhea 25248; KEGG R01736; MetaNetX MNXR100353

17. Lactoylglutathione Lyase, EC 4.4.1.5
   Reduced glutathione + methylglyoxal => (R)-S-lactoylglutathionate(1-)  (cytosol)
   Genes: KAU_RS0107165 or WP_002264964.1
   Rhea 19072; KEGG R02530; MetaNetX MNXR100355